Th2_Cell_SpecificModel (HelikarLab/COMO): CoA synthesis
Organism: Homo sapiens
10 reactions and 8 genes.

- Dephospho Coenzyme A + H2O → AMP + 2 H+ + Pantetheine 4-Phosphate in the extracellular. Pyrophasphatase (Dephospho Coenzyme A, Extracellular) (EC 3.6.1.9), no gene assigned.
- H2O + Pantetheine 4-Phosphate → Orthophosphate + Pantetheine in the extracellular. Phosphatase, Extracellular (EC 3.1.3.-), no gene assigned.
- ATP + Pantetheine → ADP + H+ + Pantetheine 4-Phosphate in the cytoplasm. ATP:Pantothenate 4-Phosphotransferase (EC 2.7.1.33), encoded by PANK3 or PANK2 or PANK1 or PANK4.
- ATP + H+ + Pantetheine 4-Phosphate → Dephospho Coenzyme A + Diphosphate in the cytoplasm. Phosphopantetheine Adenylyltransferase (Ec 2.7.7.3), encoded by COASY.
- ATP + Dephospho Coenzyme A → ADP + CoA + H+ in the cytoplasm. Dephospho Coenzyme A Kinase (EC 2.7.1.24), encoded by COASY.
- Dephospho Coenzyme A + H2O ⇌ AMP + 2 H+ + Pantetheine 4-Phosphate in the cytoplasm. Dephospho Coenzyme A Nucleotidohydrolase (EC 3.6.1.9), encoded by ENPP3 or ENPP1.
- ATP + Pantetheine → ADP + H+ + Pantetheine 4-Phosphate in the mitochondrion. ATP:Pantothenate 4-Phosphotransferase (EC 2.7.1.33), encoded by PANK3 or PANK2 or PANK1 or PANK4.
- ATP + H+ + Pantetheine 4-Phosphate → Dephospho Coenzyme A + Diphosphate in the mitochondrion. ATP:Pantetheine-4-Phosphate Adenylyltransferase (EC 2.7.7.3), encoded by COASY.
- ATP + Dephospho Coenzyme A → ADP + CoA + H+ in the mitochondrion. ATP:Dephospho Coenzyme A 3-Phosphotransferase (EC 2.7.1.24), encoded by COASY.
- 3-Hydroxypropanoyl Coenzyme A + H2O → 3-Hydroxypropionate + CoA + H+ in the mitochondrion. 3-Hydroxyisobutyryl Coenzyme A Hydrolase (EC 3.1.2.4), encoded by HIBCH.

Genes: COASY, PANK3, PANK2, PANK1, PANK4, ENPP3, ENPP1, HIBCH